GCF_001425355 (apachecolab/GEM-Generation-Pipeline): Tyrosine, Tryptophan, and Phenylalanine Metabolism
Organism: an organism or community that the file does not name
22 reactions and 25 genes.
The model file names no subsystems; reactions are grouped by the subsystem or pathway that their identifiers have in BiGG, VMH, KEGG or MetaCyc, so a group may be only a fragment of its pathway.

1. 3-deoxy-D-arabino-heptulosonate 7-phosphate synthetase (DDPA), EC 2.5.1.54
   D-Erythrose 4-phosphate + H2O + Phosphoenolpyruvate -> 2-Dehydro-3-deoxy-D-arabino-heptonate 7-phosphate + Phosphate  (cytosol)
   Genes: WP_055978898.1
   Rhea 14717, 14718; KEGG R01826; MetaNetX MNXR97218

2. 3-dehydroquinate synthase (DHQS), EC 4.2.3.4
   2-Dehydro-3-deoxy-D-arabino-heptonate 7-phosphate -> 3-Dehydroquinate + Phosphate  (cytosol)
   Genes: WP_055982558.1 or WP_055987055.1
   Rhea 21968, 21969; KEGG R03083; MetaNetX MNXR97447

3. 3-dehydroquinate dehydratase, irreversible (DHQTi), EC 4.2.1.10
   3-Dehydroquinate -> 3-Dehydroshikimate + H2O  (cytosol)
   Genes: WP_055987589.1 or WP_055988503.1
   Rhea 21096, 21097; KEGG R03084; MetaNetX MNXR97449

4. Shikimate dehydrogenase (SHK3Dr), EC 1.1.1.25, 1.1.1.282
   3-Dehydroshikimate + H+ + Nicotinamide adenine dinucleotide phosphate - reduced <-> Nicotinamide adenine dinucleotide phosphate + Shikimate  (cytosol)
   Genes: WP_055982353.1
   Rhea 17737, 17738; KEGG R02413; MetaNetX MNXR104378

5. Shikimate kinase (SHKK), EC 2.7.1.71
   ATP + Shikimate -> ADP + H+ + Shikimate 5-phosphate  (cytosol)
   Genes: WP_055982558.1 or WP_055988603.1
   Rhea 13121, 13122; KEGG R02412; MetaNetX MNXR104379

6. 3-phosphoshikimate 1-carboxyvinyltransferase (PSCVT), EC 2.5.1.19
   Phosphoenolpyruvate + Shikimate 5-phosphate <-> 5-O-(1-Carboxyvinyl)-3-phosphoshikimate + Phosphate  (cytosol)
   Genes: WP_055981910.1
   Rhea 21256, 21257; KEGG R03460; MetaNetX MNXR103226

7. Chorismate synthase (CHORS), EC 4.2.3.5
   5-O-(1-Carboxyvinyl)-3-phosphoshikimate -> Chorismate + Phosphate  (cytosol)
   Genes: WP_055984140.1
   Rhea 21020, 21021; KEGG R01714; MetaNetX MNXR96709

8. Anthranilate synthase (ANS), EC 4.1.3.27
   Chorismate + L-Glutamine -> Anthranilate + L-Glutamate + H+ + Pyruvate  (cytosol)
   Genes: WP_055981509.1 or WP_055981512.1 or (WP_055981509.1 and WP_055981512.1)
   Rhea 21732, 21733; KEGG R00986; MetaNetX MNXR95843

9. Anthranilate phosphoribosyltransferase (ANPRT), EC 2.4.2.18
   Anthranilate + 5-Phospho-alpha-D-ribose 1-diphosphate -> Diphosphate + N-(5-Phospho-D-ribosyl)anthranilate  (cytosol)
   Genes: WP_055981506.1 or WP_055981509.1 or WP_055981512.1
   Rhea 11768, 11769; KEGG R01073; MetaNetX MNXR95842

10. Phosphoribosylanthranilate isomerase (irreversible) (PRAIi), EC 5.3.1.24
   N-(5-Phospho-D-ribosyl)anthranilate -> 1-(2-Carboxyphenylamino)-1-deoxy-D-ribulose 5-phosphate  (cytosol)
   Genes: WP_055981500.1
   Rhea 21540, 21541; KEGG R03509; MetaNetX MNXR103156

11. Indole-3-glycerol-phosphate synthase (IGPS), EC 4.1.1.48
   1-(2-Carboxyphenylamino)-1-deoxy-D-ribulose 5-phosphate + H+ -> C'-(3-Indolyl)-glycerol 3-phosphate + CO2 + H2O  (cytosol)
   Genes: WP_055981503.1
   Rhea 23476, 23477; KEGG R03508; MetaNetX MNXR100814

12. Tryptophan synthase (indoleglycerol phosphate) (TRPS1), EC 4.2.1.20
   C'-(3-Indolyl)-glycerol 3-phosphate + L-Serine -> Glyceraldehyde 3-phosphate + H2O + L-Tryptophan  (cytosol)
   Genes: WP_055981493.1 or WP_055981496.1 or (WP_055981493.1 and WP_055981496.1)
   Rhea 10532, 10533; KEGG R02722; MetaNetX MNXR104343

13. Tryptophan synthase (indoleglycerol phosphate) (TRPS3), EC 4.1.2.8, 4.2.1.20
   C'-(3-Indolyl)-glycerol 3-phosphate -> Glyceraldehyde 3-phosphate + Indole  (cytosol)
   Genes: WP_055981496.1
   Rhea 14081, 14082; KEGG R02340; MetaNetX MNXR99889

14. Tryptophan synthase (indole) (TRPS2), EC 4.2.1.122, 4.2.1.20
   Indole + L-Serine -> H2O + L-Tryptophan  (cytosol)
   Genes: WP_055981496.1
   Rhea 26434, 26435; KEGG R00674; MetaNetX MNXR104946

15. Phenylalanine transaminase (PHETA1), EC 2.6.1.1, 2.6.1.5, 2.6.1.57, 2.6.1.9
   2-Oxoglutarate + L-Phenylalanine <-> L-Glutamate + Phenylpyruvate  (cytosol)
   Genes: WP_055978818.1 or WP_055981009.1 or WP_055981078.1 or WP_055984295.1 or WP_055986193.1
   Rhea 25152, 25153; KEGG R00694; MetaNetX MNXR126234

16. Tyrosine transaminase (TYRTA), EC 2.6.1.1, 2.6.1.5, 2.6.1.57, 2.6.1.9
   2-Oxoglutarate + L-Tyrosine <-> 3-(4-Hydroxyphenyl)pyruvate + L-Glutamate  (cytosol)
   Genes: WP_055978818.1 or WP_055981009.1 or WP_055981078.1 or WP_055984295.1 or WP_055986193.1
   Rhea 15093, 15094; KEGG R00734; MetaNetX MNXR105000

17. Tyrosine transaminase  irreversible (TYRTAi), EC 2.6.1.1, 2.6.1.5, 2.6.1.57, 2.6.1.9
   3-(4-Hydroxyphenyl)pyruvate + L-Glutamate -> 2-Oxoglutarate + L-Tyrosine  (cytosol)
   Genes: WP_055978818.1
   Rhea 15093, 15094; KEGG R00734; MetaNetX MNXR105000

18. Chorismate mutase (CHORM), EC 5.4.99.5
   Chorismate -> Prephenate  (cytosol)
   Rhea 13897, 13898; KEGG R01715; MetaNetX MNXR96708

19. Prephenate dehydrogenase (PPND), EC 1.3.1.12
   Nicotinamide adenine dinucleotide + Prephenate -> 3-(4-Hydroxyphenyl)pyruvate + CO2 + Nicotinamide adenine dinucleotide - reduced  (cytosol)
   Genes: WP_055983263.1 or WP_055988276.1
   Rhea 13869, 13870; KEGG R01728; MetaNetX MNXR103121

20. Prephenate dehydratase (PPNDH), EC 4.2.1.51, 4.2.1.91
   H+ + Prephenate -> CO2 + H2O + Phenylpyruvate  (cytosol)
   Genes: WP_055980092.1
   Rhea 21648, 21649; KEGG R01373; MetaNetX MNXR126086

21. Indole 3 pyruvate decarboxylase (INDPYRD), EC 4.1.1.43, 4.1.1.74
   H+ + Indolepyruvate <-> CO2 + Indole 3 acetaldehyde  (cytosol)
   Rhea 18017, 18018; KEGG R01974; MetaNetX MNXR100837

22. Aldehyde dehydrogenase  indole 3 acetaldehyde  NADP (ALDD20y), EC 1.2.1.5
   H2O + Indole 3 acetaldehyde + Nicotinamide adenine dinucleotide phosphate -> 2 H+ + Indole 3 acetate + Nicotinamide adenine dinucleotide phosphate - reduced  (cytosol)
   Genes: WP_055988101.1
   MetaNetX MNXR95746

Genes: WP_055988101.1, WP_055981506.1, WP_055981509.1, WP_055981512.1, WP_055984140.1, WP_055978898.1, WP_055982558.1, WP_055987055.1, WP_055987589.1, WP_055988503.1, WP_055981503.1, WP_055978818.1, WP_055981009.1, WP_055981078.1, WP_055984295.1, WP_055986193.1, WP_055983263.1, WP_055988276.1, WP_055980092.1, WP_055981500.1, WP_055981910.1, WP_055982353.1, WP_055988603.1, WP_055981493.1, WP_055981496.1